Protein Acetylation and Deacetylation in Bacteria in an organism or community that the file does not name
Subsystem of 2016_03_22_sbml_test (marichards/methanococcus), a genome-scale metabolic model of an organism or community that the file does not name. It holds 3 reactions and 1 gene.

1. Propinol adenylate:CoA ligase (AMP-forming), EC 6.2.1.1, 6.2.1.17
   CoA + Propionyladenylate => AMP + Propionyl-CoA  (cytosol)
   Genes: kb|g.575.peg.148

2. Propanoate:CoA ligase (ADP-forming), EC 6.2.1.13
   CoA + ATP + Propionate <=> Phosphate + ADP + Propionyl-CoA  (cytosol)
   Genes: kb|g.575.peg.148

3. Propanoate:CoA ligase (AMP-forming), EC 6.2.1.1, 6.2.1.17
   PPi + Propionyladenylate => H+ + ATP + Propionate  (cytosol)
   Genes: kb|g.575.peg.148